blankName (saracardoso/Metabolic_Models): Artificial reactions
Organism: Homo sapiens
9 reactions.

reaction | equation | compartment | EC | gene rule | PMID
MAR09725 | NADP+ [cytosol] + NADPH [nucleus] <=> NADP+ [nucleus] + NADPH [cytosol] | several | - | - | -
MAR00035 | (1aalpha,2beta,3alpha,11calpha)-1a,2,3,11c-tetrahydro-6,11-dimethylbenzo[6,7]phenanthro[3,4-b]oxirene-2,3-diol [cytosol] + (1R)-hydroxy-(2R)-glutathionyl-1,2-dihydronaphthalene [cytosol] + (1S)-hydroxy-(2S)-glutathionyl-1,2-dihydronaphthalene [cytosol] + 1,2-dihydroxy-3,4-epoxy-1,2,3,4-tetrahydronaphthalene [cytosol] + 1,2-naphthoquinone [cytosol] + 1,4-naphthoquinone [cytosol] + 1-naphthylamine [cytosol] + 1-nitro-5,6-dihydroxy-dihydronaphthalene [cytosol] + 1-nitro-5-glutathionyl-6-hydroxy-5,6-dihydronaphthalene [cytosol] + 1-nitro-5-hydroxy-6-glutathionyl-5,6-dihydronaphthalene [cytosol] + 1-nitro-7-glutathionyl-8-hydroxy-7,8-dihydronaphthalene [cytosol] + 1-nitro-7-hydroxy-8-glutathionyl-7,8-dihydronaphthalene [cytosol] + 2,2-dichloro-1,1-ethanediol [cytosol] + 2,3-dihydro-2-S-glutathionyl-3-hydroxy bromobenzene [cytosol] + 2-bromophenol [cytosol] + 3,4-dihydro-3-hydroxy-4-S-glutathionyl bromobenzene [cytosol] + 3-succinoylpyridine [cytosol] + 4-(methylnitrosamino)-1-(1-oxido-3-pyridinyl)-1-butanone [cytosol] + 4-(methylnitrosamino)-1-(3-pyridyl)-1-butanol glucuronide [cytosol] + 4-(methylnitrosamino)-1-(3-pyridyl-N-oxide)-1-butanol [cytosol] + 4,5-dihydro-4-hydroxy-5-S-glutathionyl-benzo[a]pyrene [cytosol] + 4-bromo-3,5-cyclohexadiene-1,2-dione [cytosol] + 6-[2,3-dihydroxy-1-(hydroxymethyl)propyl]-1,2-dihydro-7-hydroxy-9-methoxy-cyclopenta[c][1]benzopyran-3,4-dione [cytosol] + 7,8-dihydro-7-hydroxy-8-S-glutathionyl-benzo[a]pyrene [cytosol] + 7-hydroxymethyl-12-methylbenz[a]anthracene sulfate [cytosol] + 9-hydroxybenzo[a]pyrene-4,5-oxide [cytosol] + aflatoxin B1-endo-8,9-epoxide [cytosol] + aflatoxin B1-exo-8,9-epoxide-GSH [cytosol] + aflatoxin M1-8,9-epoxide [cytosol] + aflatoxin Q1 [cytosol] + benzo[a]pyrene-7,8-dihydrodiol-9,10-oxide [cytosol] + dichloroacetate [cytosol] + gamma-hydroxy-3-pyridinebutanoate [cytosol] + 2 hydrobromic acid [cytosol] + hydrochloride [cytosol] + nitrogen [cytosol] + NNAL-N-glucuronide [cytosol] + N-nitrosomethanamine [cytosol] + S-(1,2-dichlorovinyl)glutathione [cytosol] + S-(2,2-dichloro-1-hydroxy)ethyl glutathione [cytosol] + S-(2-hydroxyethyl)glutathione [cytosol] + trans-5,6-dihydro-5,6-dihydroxy-7,12-dimethylbenz[a]anthracene [cytosol] + trichloroethanol glucuronide [cytosol] => xenobiotics [extracellular] | several | - | - | -
MAR00036 | (11R)-HPETE [cytosol] + (13E)-11alpha-hydroxy-9,15-dioxoprost-13-enoate [cytosol] + (13E)-tetranor-16-carboxy-LTE4 [peroxisome] + (18R)-hydroxy-(5Z,8Z,11Z,14Z,16E)-eicosapentaenoic acid [cytosol] + 10,11-dihydro-12R-hydroxy-LTC4 [cytosol] + 10,11-dihydro-12R-hydroxy-LTC4 [mitochondria] + 10,11-dihydro-12R-hydroxy-LTC4 [peroxisome] + 10-HETE [cytosol] + 10-HETE [endoplasmic reticulum] + 10-hydroxy-octadec-(12Z)-enoate-9-beta-D-glucuronide [cytosol] + 10-hydroxy-octadec-(12Z)-enoate-9-beta-D-glucuronide [endoplasmic reticulum] + 11,12,15-THETA [cytosol] + 11,12-DHET [cytosol] + 11,12-dihydroxy-(5E,7E,9E,14Z)-eicosatetraenoate [cytosol] + 11,14,15-THETA [cytosol] + 11,15-cyclo-8,12,14-trihydroxy-(5Z,9E)-eicosadienoic acid [cytosol] + 11beta-hydroxyandrost-4-ene-3,17-dione [cytosol] + 11beta-hydroxyandrost-4-ene-3,17-dione [mitochondria] + 11beta-hydroxyandrost-4-ene-3,17-dione [endoplasmic reticulum] + 11-dehydro-thromboxane B2 [cytosol] + 11-HETE [cytosol] + 11-HpODE [cytosol] + 11-trans-LTE4 [cytosol] + 12(R)-HPETE [cytosol] + 12(S)-HHT [cytosol] + 12,20-diHETE [cytosol] + 12,20-diHETE [endoplasmic reticulum] + 12,20-dioxo-LTB4 [cytosol] + 12-epi-LTB4 [cytosol] + 12-hetre [cytosol] + 12-hydroperoxyeicosatetraenoate-glyceryl-ester [cytosol] + 12-hydroxy-13-O-D-glucuronoside-octadec-(9Z)-enoate [cytosol] + 12-hydroxy-13-O-D-glucuronoside-octadec-(9Z)-enoate [endoplasmic reticulum] + 12-hydroxy-arachidonate [endoplasmic reticulum] + 12-O-D-glucuronoside-13-hydroxyoctadec-(9Z)-enoate [cytosol] + 12-O-D-glucuronoside-13-hydroxyoctadec-(9Z)-enoate [endoplasmic reticulum] + 12-oxo-10,11-dihydro-20-COOH-LTB4 [cytosol] + 12-oxo-10,11-dihydro-20-COOH-LTB4 [endoplasmic reticulum] + 12-oxo-c-LTB3 [endoplasmic reticulum] + 12-oxoETE [cytosol] + 13(S)-HODE [cytosol] + 13,14-dihydro-15-keto-PGD2 [cytosol] + 13,14-dihydro-lipoxin A4 [cytosol] + 13-cis-retinoyl-beta-D-glucuronide [endoplasmic reticulum] + 13-HETE [cytosol] + 14,15-DHET [cytosol] + 14,15-EET [endoplasmic reticulum] + 15(S)-HEPE [cytosol] + 15(S)-HETrE [cytosol] + 15-deoxy-delta-12,14-PGD2 [cytosol] + 15-deoxy-delta-12,14-PGJ2 [cytosol] + 15-deoxy-PGD2 [cytosol] + 15-epi-lipoxin A4 [cytosol] + 15-epi-lipoxin A4 [peroxisome] + 15-epi-lipoxin A4 [endoplasmic reticulum] + 15-epi-lipoxin A5 [cytosol] + 15-epi-lipoxin A5 [peroxisome] + 15-epi-lipoxin A5 [endoplasmic reticulum] + 15-epi-lipoxin B4 [cytosol] + 15-epi-lipoxin B4 [peroxisome] + 15-epi-lipoxin B4 [endoplasmic reticulum] + 15-epi-lipoxin B5 [cytosol] + 15-epi-lipoxin B5 [peroxisome] + 15-epi-lipoxin B5 [endoplasmic reticulum] + 15-keto-prostaglandin F2alpha [cytosol] + 15-oxo-prostaglandin E2-glyceryl ester [cytosol] + 16(R)-HETE [cytosol] + 16,18-oxo-18-CoA-dinor-LTE4 [peroxisome] + 17-HETE [cytosol] + 18-COOH-LTB4 [mitochondria] + 18-COOH-LTE4 [peroxisome] + 18-HETE [cytosol] + 18-hydroxy-arachidonate [endoplasmic reticulum] + 19(S)-HETE [cytosol] + 20-hydroxy-5S-HETE [cytosol] + 20-hydroxy-LTB5 [cytosol] + 20-hydroxy-LTB5 [endoplasmic reticulum] + 20-OH-hepoxilin A3 [cytosol] + 20-OH-hepoxilin A3 [endoplasmic reticulum] + 20-trihydroxy-LTB4 [cytosol] + 3(S),10(R)-OH-octadeca-6-trans-4,12-cis-trienoate [mitochondria] + 3(S),10(R)-OH-octadeca-6-trans-4,12-cis-trienoate [peroxisome] + 5(S),6(S)-epoxy-15(R)-HEPE [nucleus] + 5(S)-HEPE [peroxisome] + 5(S)-HpEPE [nucleus] + 5,12,18R-TriHEPE [cytosol] + 5,12,20-TriHETE [cytosol] + 5,12-dihydroxy-(6E)-LTB5 [cytosol] + 5,15-DiHETE [cytosol] + 5,6-DHET [cytosol] + 5,6-EET [endoplasmic reticulum] + 5,6-epoxy-(8Z)-tetradecenoic acid [cytosol] + 5-oxo-12(R)-hydroxy-eicosa-(8E,10E,14Z)-trienoyl-CoA [cytosol] + 5-oxo-12(R)-hydroxy-eicosa-(8E,10E,14Z)-trienoyl-CoA [endoplasmic reticulum] + 5-oxo-12(S)-hydroxy-eicosa-(8E,10E,14Z)-trienoyl-CoA [cytosol] + 5-oxo-12(S)-hydroxy-eicosa-(8E,10E,14Z)-trienoyl-CoA [endoplasmic reticulum] + 6,7-dihydro-12-epi-LTB4 [cytosol] + 6,7-dihydro-12-epi-LTB4 [mitochondria] + 6,7-dihydro-12-epi-LTB4 [peroxisome] + 6,7-dihydro-LTB4 [cytosol] + 6,7-dihydro-LTB4 [mitochondria] + 6,7-dihydro-LTB4 [peroxisome] + 6,7-dihydro-LTB4 [endoplasmic reticulum] + 6-oxo-prostaglandin E1 [cytosol] + 6-oxo-prostaglandin F1alpha [endoplasmic reticulum] + 6-trans-12-epi-LTB4 [cytosol] + 6-trans-12-epi-LTB4 [mitochondria] + 6-trans-12-epi-LTB4 [peroxisome] + 6-trans-LTB4 [cytosol] + 6-trans-LTB4 [mitochondria] + 6-trans-LTB4 [peroxisome] + 7-HETE [cytosol] + 8(S)-HETE [cytosol] + 8,9-DHET [cytosol] + 8,9-EET [endoplasmic reticulum] + 8,9-epoxy-(5Z)-tetradecenoic acid [cytosol] + 8-HETE [cytosol] + 9-HETE [cytosol] + hepoxilin A3-c [cytosol] + hepoxilin A3-c [peroxisome] + leukotriene D5 [cytosol] + lipoxin A4 [nucleus] + lipoxin A4 [peroxisome] + lipoxin A4 [endoplasmic reticulum] + lipoxin B4 [peroxisome] + lipoxin B4 [endoplasmic reticulum] + malonic-dialdehyde [cytosol] + N-acetyl-LTE4 [cytosol] + N-acetyl-LTE4 [nucleus] + omega-carboxy-trinor-LTB4 [mitochondria] + omega-carboxy-trinor-LTB4 [peroxisome] + prostaglandin E2 [endoplasmic reticulum] + prostaglandin E3 [nucleus] + prostaglandin H1 [endoplasmic reticulum] + prostaglandin J2 [endoplasmic reticulum] + prostaglandin-PGB2-glyceryl ester [cytosol] + prostaglandin-PGE2-1-glyceryl ester [cytosol] + prostaglandin-PGE2-3-glyceryl ester [cytosol] + S-(11-hydroxy-9-deoxy-delta12-PGD2)-glutathione [cytosol] + S-(11-OH-9-deoxy-delta9,12-PGD2)-glutathione [cytosol] + S-(PGA1)-glutathione [cytosol] + S-(PGA2)-glutathione [cytosol] + S-(PGJ2)-glutathione [cytosol] + trioxilin A3 [cytosol] + trioxilin A3 [peroxisome] + trioxilin A3 [endoplasmic reticulum] + trioxilin B3 [cytosol] => arachidonate derivatives [extracellular] | several | - | - | -
MAR00037 | 16alpha-hydroxyestrone [cytosol] + 16alpha-hydroxyestrone [endoplasmic reticulum] + 19-hydroxytestosterone [endoplasmic reticulum] + 21-hydroxyallopregnanolone [cytosol] + 27alpha-hydroxy-7-dehydrocholesterol [cytosol] + 2-hydroxy-17beta-estradiol-1-S-glutathione [cytosol] + 2-hydroxy-17beta-estradiol-1-S-glutathione [mitochondria] + 2-hydroxy-17beta-estradiol-1-S-glutathione [peroxisome] + 2-hydroxy-17beta-estradiol-1-S-glutathione [endoplasmic reticulum] + 2-hydroxy-17beta-estradiol-4-S-glutathione [cytosol] + 2-hydroxy-17beta-estradiol-4-S-glutathione [mitochondria] + 2-hydroxy-17beta-estradiol-4-S-glutathione [peroxisome] + 2-hydroxy-17beta-estradiol-4-S-glutathione [endoplasmic reticulum] + 2-hydroxy-3-methoxy-17beta-estradiol [cytosol] + 2-hydroxy-3-methoxyestrone [cytosol] + 2-hydroxyestradiol-17beta [lysosome] + 2-hydroxyestradiol-17beta [endoplasmic reticulum] + 2-hydroxyestrone-1-S-glutathione [cytosol] + 2-hydroxyestrone-1-S-glutathione [mitochondria] + 2-hydroxyestrone-1-S-glutathione [peroxisome] + 2-hydroxyestrone-1-S-glutathione [endoplasmic reticulum] + 2-hydroxyestrone-4-S-glutathione [cytosol] + 2-hydroxyestrone-4-S-glutathione [mitochondria] + 2-hydroxyestrone-4-S-glutathione [peroxisome] + 2-hydroxyestrone-4-S-glutathione [endoplasmic reticulum] + 2-methoxyestradiol-17beta [cytosol] + 2-methoxyestrone [cytosol] + 2-methoxyestrone [endoplasmic reticulum] + 3alpha,7alpha,12alpha,25-tetrahydroxy-5beta-cholestane-24-one [endoplasmic reticulum] + 3alpha-hydroxy-5alpha-pregnan-20-one [cytosol] + 3-monoiodo-L-thyronine [endoplasmic reticulum] + 3-O-methyldopa [cytosol] + 4-(2-amino-3-hydroxyphenyl)-4-oxobutanoic acid-O-glucoside [cytosol] + 4-(methylnitrosamino)-1-(1-oxido-3-pyridinyl)-1-butanone [cytosol] + 4,6,7-trihydroxy-1,2,3,4-tetrahydroisoquinoline [cytosol] + 4,6-dihydroxyquinoline [cytosol] + 4,8-dihydroxyquinoline [cytosol] + 4-hydroxy-17beta-estradiol-2-S-glutathione [cytosol] + 4-hydroxy-17beta-estradiol-2-S-glutathione [mitochondria] + 4-hydroxy-17beta-estradiol-2-S-glutathione [peroxisome] + 4-hydroxy-17beta-estradiol-2-S-glutathione [endoplasmic reticulum] + 4-hydroxy-2-nonenal [cytosol] + 4-hydroxyestrone-2-S-glutathione [cytosol] + 4-hydroxyestrone-2-S-glutathione [mitochondria] + 4-hydroxyestrone-2-S-glutathione [peroxisome] + 4-hydroxyestrone-2-S-glutathione [endoplasmic reticulum] + 4-methoxy-17beta-estradiol [cytosol] + 4-methoxyestrone [cytosol] + estrone-2,3-semiquinone [endoplasmic reticulum] + estrone-3,4-semiquinone [endoplasmic reticulum] + methaneselenol [cytosol] => steroids [extracellular] | several | - | - | -
MAR10062: Protein pool for biomass reaction | 0.0721 glycyl-tRNA(gly) + 0.0801 L-alanyl-tRNA(ala) + 0.0512 L-arginyl-tRNA(arg) + 0.0375 L-asparaginyl-tRNA(asn) + 0.0556 L-aspartyl-tRNA(asp) + 0.0183 L-cysteinyl-tRNA(cys) + 0.0428 L-glutaminyl-tRNA(gln) + 0.0783 L-glutamyl-tRNA(glu) + 0.0228 L-histidyl-tRNA(his) + 0.0442 L-isoleucyl-tRNA(ile) + 0.0911 L-leucyl-tRNA(leu) + 0.0719 L-lysyl-tRNA(lys) + 0.0222 L-methionyl-tRNA(met) + 0.0368 L-phenylalanyl-tRNA(phe) + 0.051 L-prolyl-tRNA(pro) + 0.0661 L-seryl-tRNA(ser) + 0.0535 L-threonyl-tRNA(thr) + 0.0098 L-tryptophanyl-tRNA(trp) + 0.0281 L-tyrosyl-tRNA(tyr) + 0.0667 L-valyl-tRNA(val) => 0.0801 tRNA(ala) + 0.0512 tRNA(arg) + 0.0375 tRNA(asn) + 0.0556 tRNA(asp) + 0.0183 tRNA(cys) + 0.0428 tRNA(gln) + 0.0783 tRNA(glu) + 0.0721 tRNA(gly) + 0.0228 tRNA(his) + 0.0442 tRNA(ile) + 0.0911 tRNA(leu) + 0.0719 tRNA(lys) + 0.0222 tRNA(met) + 0.0368 tRNA(phe) + 0.051 tRNA(pro) + 0.0661 tRNA(ser) + 0.0535 tRNA(thr) + 0.0098 tRNA(trp) + 0.0281 tRNA(tyr) + 0.0667 tRNA(val) + protein pool biomass | cytosol | - | - | -
MAR13082: Generic human cell biomass reaction | 45 ATP [cytosol] + 0.0267 DNA [nucleus] + 45 H2O [cytosol] + 0.1124 RNA [cytosol] + 0.4062 glycogen [cytosol] + 0.0012 cofactor pool biomass [cytosol] + 5.3375 protein pool biomass [cytosol] + 0.2212 lipid pool biomass [cytosol] + 0.4835 metabolite pool biomass [cytosol] => 45 H+ [cytosol] + 45 Pi [cytosol] + biomass [cytosol] | several | - | - | -
MAR10063: Lipid pool for biomass reaction | 0.1155 cholesterol + 0.0115 cholesterol-ester pool + 0.0205 CL pool + 0.5029 PC-LD pool + 0.1905 PE-LD pool + 0.0692 PI pool + 0.019 PS-LD pool + 0.0613 SM pool + 0.0096 PG-CL pool => lipid pool biomass | cytosol | - | - | -
MAR10064: Small metabolite pool for biomass reaction | 0.0043 (S)-dihydroorotate + 0.0014 2,3-bisphospho-D-glycerate + 0.0022 3-phospho-D-glycerate + 0.0025 3-phosphoserine + 0.0002 acetyl-CoA + 0.0033 ADP + 0.0046 AKG + 0.0404 alanine + 0.0002 AMP + 0.0015 arginine + 0.0012 asparagine + 0.0865 aspartate + 0.0271 ATP + 0.0034 citrate + 0.0234 CoA + 0.0052 CTP + 0.0005 cysteine + 0.0001 dAMP + 0.0002 dCMP + 0.0094 DHAP + 0.0088 fructose-1,6-bisphosphate + 0.0006 fructose-6-phosphate + 0.0028 fumarate + 0.0008 GAP + 0.0002 GDP + 0.0039 glucose-6-phosphate + 0.3694 glutamate + 0.0998 glutamine + 0.0215 glycine + 0.0001 GMP + 0.0179 GSH + 0.0001 GSSG + 0.0039 GTP + 0.0024 histidine + 0.0002 isocitrate + 0.0102 isoleucine + 0.0102 leucine + 0.0029 lysine + 0.0081 malate + 0.0037 methionine + 0.0029 NAD+ + 0.0004 NADH + 0.0002 NADP+ + 0.0004 NADPH + 0.0049 phenylalanine + 0.0102 phenylpyruvate + 0.0071 proline + 0.034 pyruvate + 0.0002 ribose-5-phosphate + 0.0282 serine + 0.0388 threonine + 0.001 tryptophan + 0.0054 tyrosine + 0.0008 UDP + 0.0088 UDP-glucose + 0.0006 UDP-glucuronate + 0.052 UDP-N-acetylglucosamine + 0.0102 UTP + 0.0088 valine => metabolite pool biomass | cytosol | - | - | -
MAR10065: Cofactors and vitamins pool for biomass reaction | 0.0345 11-cis-retinol [cytosol] + 0.0172 18-hydroxy-all-trans-retinoate [cytosol] + 0.0172 18-hydroxy-all-trans-retinoate [endoplasmic reticulum] + 0.0172 24-oxo-1alpha,23,25-trihydroxyvitamin D3 [cytosol] + 0.0172 24-oxo-1alpha,23,25-trihydroxyvitamin D3 [mitochondria] + 0.0172 25-hydroxyvitamin D3-26,23-lactone [cytosol] + 0.0172 25-hydroxyvitamin D3-26,23-lactone [mitochondria] + 0.0345 3-carboxy-alpha-chromanol [cytosol] + 0.0172 4-hydroxyvitamin A1 [cytosol] + 0.0172 4-hydroxyvitamin A1 [endoplasmic reticulum] + 0.0172 4-OH-13-cis-retinal [cytosol] + 0.0172 4-OH-13-cis-retinal [endoplasmic reticulum] + 0.0172 4-OH-retinal [cytosol] + 0.0172 4-OH-retinal [endoplasmic reticulum] + 0.0345 4-oxo-13-cis-retinoate [endoplasmic reticulum] + 0.0172 4-oxo-9-cis-retinal [cytosol] + 0.0172 4-oxo-9-cis-retinal [endoplasmic reticulum] + 0.0172 4-oxo-9-cis-retinoyl-beta-glucuronide [cytosol] + 0.0172 4-oxo-9-cis-retinoyl-beta-glucuronide [endoplasmic reticulum] + 0.0172 4-oxo-all-trans-retinoate [cytosol] + 0.0172 4-oxo-all-trans-retinoate [endoplasmic reticulum] + 0.0345 4-oxoretinol [cytosol] + 0.0345 5,8-epoxy-13-cis-retinoate [cytosol] + 0.0345 9-cis-retinol [cytosol] + 0.0345 biotin [cytosol] + 0.0345 cobamide-coenzyme [mitochondria] + 0.0345 FADH2 [cytosol] + 0.0345 gamma-CEHC-glucuronide [cytosol] + 0.0345 heme [mitochondria] + 0.0345 L-carnitine [cytosol] + 0.0345 lipoic acid [cytosol] + 0.0345 N-retinylidene-N-retinylethanolamine [cytosol] + 0.0345 pyridoxal-phosphate [cytosol] + 0.0345 riboflavin [cytosol] + 0.0345 tetrahydrobiopterin [cytosol] + 0.0345 THF [cytosol] + 0.0345 thiamin-PP [cytosol] + 0.0345 ubiquinol [mitochondria] => cofactor pool biomass [cytosol] | several | - | - | -